EMBL GEMs Prevotella micans DSM 21469 JCM 16134, a genome-scale metabolic model of Prevotella micans DSM 21469 JCM 16134: subsystems with one or two reactions
The model file names no subsystems; reactions are grouped by the subsystem or pathway that their identifiers have in BiGG, VMH, KEGG or MetaCyc, so a group may be only a fragment of its pathway.

Ubiquinone and other terpenoid-quinone biosynthesis
1. 2 succinyl 6 hydroxy 2 4 cyclohexadiene 1 carboxylate synthase (2S6HCCi), EC 2.2.1.9, 2.5.1.64, 4.1.1.71
   2-Oxoglutarate + H+ + Isochorismate → 2-Succinyl-6-hydroxy-2,4-cyclohexadiene-1-carboxylate + CO2 + Pyruvate  (cytosol)
   Genes: WP_006951592.1

Tyrosine metabolism
1. 5 carboxymethyl 2 hydroxymuconate delta isomerase (5CM2HMUDI), EC 5.3.3.10
   5-Carboxymethyl-2-hydroxymuconate → 5-Carboxy-2-oxohept-3-enedioate  (cytosol)
2. 2-hydroxyhepta-2,4-diene-1,7-dioate isomerase (HHDDI)
   2-Hydroxyhepta-2-4-dienedioate ⇌ 2-Oxohept-3-ene-1,7-dioate  (cytosol)
   Genes: WP_006953414.1

Aminosugars metabolism
1. Phosphoacetylglucosamine mutase (ACGAMPM), EC 5.4.2.3
   N-Acetyl-D-glucosamine 6-phosphate ⇌ N-Acetyl-D-glucosamine 1-phosphate  (cytosol)

Propanoate metabolism
1. Acetyl-CoA synthase (propionate) (ACS2), EC 6.2.1.17
   ATP + CoA + Propionate (n-C3:0) → AMP + Propanoyl-CoA + Diphosphate  (cytosol)
   Genes: WP_006951959.1
2. Propionyl-CoA carboxylase (PPCOAC), EC 6.4.1.3
   ATP + Bicarbonate + Propanoyl-CoA → ADP + H+ + (S)-Methylmalonyl-CoA + Phosphate  (cytosol)
   Genes: WP_006952475.1 or (WP_006952473.1 and WP_006952475.1)

Nucleotides
1. Adenylate kinase (d form) (ADKd)
   DAMP + DATP ⇌ 2 DADP  (cytosol)
   Genes: WP_006951458.1

Thiamine metabolism
1. 4 amino 5 hydroxymethyl 2 methylpyrimidine synthetase (AHMMPS)
   5-amino-1-(5-phospho-D-ribosyl)imidazole + 2 H+ → 4-Amino-5-hydroxymethyl-2-methylpyrimidine + Glycolaldehyde + Phosphate  (cytosol)

IMP Biosynthesis
1. Phosphoribosylaminoimidazole carboxylase (AIRCr), EC 4.1.1.21
   5-amino-1-(5-phospho-D-ribosyl)imidazole + CO2 ⇌ 5-amino-1-(5-phospho-D-ribosyl)imidazole-4-carboxylate + H+  (cytosol)
   Genes: WP_006952003.1

Phenylalanine, tyrosine and tryptophan biosynthesis
1. Anthranilate synthase 2 (ANS2), EC 4.1.3.27
   Chorismate + Ammonium → Anthranilate + H+ + H2O + Pyruvate  (cytosol)
   Genes: WP_006951192.1 and WP_006951869.1

Starch and sucrose metabolism
1. Beta-glucosidase (BGLA), EC 3.2.1.74
   H2O + Cellobiose → 2 D-Glucose  (cytosol)
   Genes: WP_018572251.1
2. Alpha glucosidase (MALT), EC 3.2.1.20
   H2O + Maltose → 2 D-Glucose  (cytosol)
   Genes: WP_006951138.1

Aromatic Compound degradation
1. Benzyl alcohol dehydrogenase (BZALDH), EC 1.1.1.90
   NAD+ + Benzyl alcohol ⇌ H+ + NADH + Benzaldehyde  (cytosol)
2. Benzaldehyde dehydrogenase (BZDH), EC 1.2.1.29
   H2O + NAD+ + Benzaldehyde → 2 H+ + NADH + Benzoate  (cytosol)

Cellulose Metabolism
1. Cellobiose phosphorylase (CEPA), EC 2.4.1.20
   Phosphate + Cellobiose ⇌ D-Glucose 1-phosphate + D-Glucose  (cytosol)
   Genes: WP_006951838.1

Secondary transporters
1. Chorismate transport inout via proton symport (CHORt2)
   H+ [extracellular space] + Chorismate [extracellular space] ⇌ Chorismate [cytosol] + H+ [cytosol]
2. D sorbitol transport in via proton symport (SBTt2)
   H+ [extracellular space] + D-Sorbitol [extracellular space] → H+ [cytosol] + D-Sorbitol [cytosol]
   Genes: WP_006952869.1

Pyrimidine metabolism
1. DCMP deaminase (DCMPDA), EC 3.5.4.12
   DCMP + H+ + H2O ⇌ DUMP + Ammonium  (cytosol)
   Genes: WP_006953649.1
2. Uridine kinase (ITP:Uridine) (URIK3), EC 2.7.1.48
   ITP + Uridine → H+ + IDP + UMP  (cytosol)
   Genes: WP_006951889.1

Folate biosynthesis
1. Dihydroneopterin aldolase (DHNPA_1)
   Dihydroneopterin → Glycolaldehyde + 2 Amino 4 hydroxy 6 hydroxymethyl 7 8 dihydropteridine  (cytosol)

Fatty acid activation
1. Fatty acid  CoA ligase  hexadecanoate (FACOAL160), EC 6.2.1.3
   ATP + CoA + Hexadecanoate (n-C16:0) → AMP + Palmitoyl-CoA (n-C16:0CoA) + Diphosphate  (cytosol)
   Genes: WP_006951200.1

Respiratory chain
1. FRDO, EC 1.18.1.2
   NADP+ + Reduced ferredoxin ⇌ H+ + NADPH + Oxidized ferredoxin  (cytosol)
   Genes: WP_006951325.1 and WP_006951326.1

Energy Metabolism
1. Ferredoxin : nadp reductase (FRNDPR2r)
   H+ + NADH + 2 NADP+ + Ferredoxin (reduced form 4:2) → NAD+ + 2 NADPH + Ferredoxin (oxidized form 4:2)  (cytosol)
2. Ferredoxin NADPH linked hydrogenase (HYDFDN2r)
   2 H2 + NADP+ + Ferredoxin (oxidized form 4:2) ⇌ 3 H+ + NADPH + Ferredoxin (reduced form 4:2)  (cytosol)

Glycine, serine and threonine metabolism
1. Glycine-cleavage complex (GCCa), EC 1.4.4.2
   Glycine + H+ + Lipoylprotein → CO2 + S Aminomethyldihydrolipoylprotein  (cytosol)

One carbon pool by folate
1. Glycine cleavage complex (GCCb), EC 2.1.2.10
   5,6,7,8-Tetrahydrofolate + S Aminomethyldihydrolipoylprotein → 5,10-Methylenetetrahydrofolate + Ammonium + Dihydrolipolprotein  (cytosol)
   Genes: WP_006951569.1

Glucan Metabolism
1. Glucan hydrolysis by beta-1,4- and beta-1,3 glucosidase (GLS)
   3 H2O + Beta-1,3/1,4-glucan (Barley, n=4, Glc beta1->3,4 Glc) → 4 D-Glucose  (cytosol)
   Genes: WP_018572251.1
2. Glucan hydrolysis by beta-1,4- and beta-1,3 glucosidase (GLS2)
   5 H2O + Beta-1,3/1,4-glucan (Barley, n=6, Glc beta1->3,4 Glc) → 6 D-Glucose  (cytosol)
   Genes: WP_018572251.1

Glyoxylate Metabolism
1. Glycerate kinase (GLYCK), EC 2.7.1.31
   ATP + (R)-Glycerate → 3-Phospho-D-glycerate + ADP + H+  (cytosol)
   Genes: WP_025073338.1

Methylglyoxal Metabolism
1. Hydroxyacylglutathione hydrolase (GLYOX), EC 3.1.2.6
   H2O + (R)-S-Lactoylglutathione → Reduced glutathione + H+ + D-Lactate  (cytosol)
   Genes: WP_006953213.1
2. Methylglyoxal synthase (MGSA), EC 4.2.3.3
   Dihydroxyacetone phosphate → Methylglyoxal + Phosphate  (cytosol)
   Genes: WP_006952427.1 (can also be spontaneous)

Calvin cycle/Pentose phosphate pathway
1. Glyoxalase I; Ni-dependent (GLYOX_1), EC 4.4.1.5
   (R)-S-Lactoylglutathione ⇌ Reduced glutathione + Methylglyoxal  (cytosol)

Glutathione metabolism
1. Glutathione peridoxase (GTHPi), EC 1.11.1.9
   2 Reduced glutathione + Hydrogen peroxide → Oxidized glutathione + 2 H2O  (cytosol)
   Genes: WP_006951614.1 or WP_006953441.1

Carbohydrates and related molecules
1. Inositol catabolic reactions  lumped (INSCR)
   ATP + 2-Inosose → ADP + Dihydroxyacetone phosphate + 2 H+ + Malonate semialdehyde  (cytosol)

Amino acids and related molecules
1. Imidazolonepropionase (IZPN_1), EC 3.5.2, 3.5.2.7
   H2O + 4-Imidazolone-5-propanoate → N-Formimidoyl-L-glutamate  (cytosol)
   Genes: WP_006953123.1

Laminarine Metabolism
1. Laminaribiase (LMN2)
   H2O + Laminaribiose → 2 D-Glucose  (cytosol)
   Genes: WP_018572251.1

Fructose and mannose metabolism
1. Mannose 1 phosphate guanylyltransferase (MAN1PT), EC 2.7.7.13
   GTP + H+ + D-Mannose 1-phosphate → GDP-D-mannose + Diphosphate  (cytosol)
   Genes: WP_006953393.1
2. D sorbitol dehydrogenase  D fructose producing (SBTD_D2), EC 1.1.1.15
   NAD+ + D-Sorbitol → D-Fructose + H+ + NADH  (cytosol)

Inositol phosphate metabolism
1. Myo Inositol 1 phosphate synthase (MI1PS), EC 5.5.1.4
   D-Glucose 6-phosphate → 1D-myo-Inositol 1-phosphate  (cytosol)
   Genes: WP_006952099.1

Wood Ljungadhl Pathway
1. 5,10-methylenetetrahydrofolate reductase (Ferredoxin) Electron bifurcating (MTHFR5)
   H+ + 5,10-Methylenetetrahydrofolate + 2 NADH + Ferredoxin (oxidized form 4:2) ⇌ 5-Methyltetrahydrofolate + 2 NAD+ + Ferredoxin (reduced form 4:2)  (cytosol)

Nicotinate and nicotinamide metabolism
1. NAPRTase (NAPRT), EC 2.4.2.11
   H+ + Nicotinate + 5-Phospho-alpha-D-ribose 1-diphosphate → Nicotinate D-ribonucleotide + Diphosphate  (cytosol)
   Genes: WP_006952511.1

Biomass and maintenance functions
1. Nucleoside-triphosphatase (ATP) (NTP1), EC 3.6.4.9
   ATP + H2O → ADP + H+ + Phosphate  (cytosol)
   Genes: WP_006951337.1 or WP_006952240.1 or WP_006952606.1
2. ATP maintenance requirement (ATPM), EC 3.6.1.15, 3.6.1.3, 3.6.1.5
   ATP + H2O → ADP + H+ + Phosphate  (cytosol)
   Genes: none (spontaneous)

Nitrite metabolism
1. NTRARz
   Nitrate + Reduced thioredoxin → H2O + Nitrite + Oxidized thioredoxin  (cytosol)
   Genes: WP_006952839.1

TCA cycle
1. 2-oxoglutarate synthase (rev) (OOR3r), EC 1.2.7.3
   2-Oxoglutarate + CoA + H+ + Oxidized ferredoxin → CO2 + Succinyl-CoA + Reduced ferredoxin  (cytosol)
2. Pyruvate dehydrogenase (dihydrolipoamide dehydrogenase) reversible (PDHcr), EC 1.8.1.4
   NAD+ + Dihydrolipoamide → H+ + NADH + Lipoamide  (cytosol)
   Genes: WP_006951581.1

Gluconeogenesis
1. Pyruvate dehydrogenase (lipoamide) (PDHa), EC 1.2.4.1
   H+ + Pyruvate + Lipoamide → CO2 + S-Acetyldihydrolipoamide  (cytosol)
2. Pyruvate dehydrogenase (dihydrolipoamide) reversible (PDHbr), EC 2.3.1.12
   CoA + S-Acetyldihydrolipoamide ⇌ Acetyl-CoA + Dihydrolipoamide  (cytosol)

Respiration
1. Polyphosphate kinase (PPK2r)
   ATP + Diphosphate → ADP + Inorganic triphosphate  (cytosol)

Pentose and glucuronate interconversions
1. RBK Dr (RBK_Dr), EC 2.7.1.16, 2.7.1.47
   ATP + D-Ribulose → ADP + H+ + D-Ribulose 5-phosphate  (cytosol)

Cofactor Metabolism
1. SHCHCS
   Isochorismate + Succinic semialdehyde → 2-Succinyl-6-hydroxy-2,4-cyclohexadiene-1-carboxylate + Pyruvate  (cytosol)

Alanine, aspartate and glutamate metabolism
1. Serine-pyruvate aminotransferase (SPTc), EC 2.6.1.51
   Pyruvate + L-Serine ⇌ L-Alanine + Hydroxypyruvate  (cytosol)

Lipopolysaccharide biosynthesis
1. DTDP-4-dehydrorhamnose reductase (TDPDRRr), EC 1.1.1.133
   DTDP-L-rhamnose + NADP+ ⇌ DTDP-4-dehydro-6-deoxy-L-mannose + H+ + NADPH  (cytosol)
   Genes: WP_006953398.1

Cofactor and Prosthetic Group Metabolism
1. Hydrogen peroxide reductase (thioredoxin) (THIORDXi), EC 1.11.1.16
   Hydrogen peroxide + Reduced thioredoxin → 2 H2O + Oxidized thioredoxin  (cytosol)
   Genes: WP_006953441.1 or (WP_006951841.1 and WP_006953153.1)

Sulfur metabolism
1. Thiosulfate Reductase (TSULR3e), EC 2.8.1.3
   2 Reduced glutathione + Thiosulfate ⇌ Oxidized glutathione + Hydrogen sulfide + Sulfite  (cytosol)

Aromatic Compounds Degradation, Toluene Pathway
1. Toluene monooxygenase  pWW0 (XMO), EC 1.14.13, 1.14.13.
   H+ + NADH + O2 + Toluene → H2O + NAD+ + Benzyl alcohol  (cytosol)